# C5-Branched dibasic acid metabolism - Klebsiella pneumoniae subsp. rhinoscleromatis SB3432
KEGG pathway kpr00660
Organism: Klebsiella pneumoniae subsp. rhinoscleromatis SB3432 (Prokaryotes > Bacteria > Enterobacteria > Klebsiella)
Derived from the reference map by orthology, which does not show that the pathway is active here.
Class: Metabolism > Carbohydrate metabolism

## Isoleucine biosynthesis, pyruvate => 2-oxobutanoate (module M00535, partly present)
1. Pyruvate => (R)-2-Methylmalate. Reaction R07399. No gene is listed for this step.
2. (R)-2-Methylmalate <=> 2-Methylmaleate. (R)-2-Methylmalate <=> 2-Methylmaleate + H2O (R03896, EC 4.2.1.35). Catalysed by 3-isopropylmalate/(R)-2-methylmalate dehydratase large subunit: leuC (KPR_1001); 3-isopropylmalate/(R)-2-methylmalate dehydratase small subunit: leuD (KPR_1000).
3. 2-Methylmaleate <=> D-erythro-3-Methylmalate. 2-Methylmaleate + H2O <=> D-erythro-3-Methylmalate (R03898, EC 4.2.1.35). Catalysed by 3-isopropylmalate/(R)-2-methylmalate dehydratase large subunit: leuC; 3-isopropylmalate/(R)-2-methylmalate dehydratase small subunit: leuD.
4. D-erythro-3-Methylmalate <=> 2-Oxobutanoate. 2-Oxobutanoate + CO2 + NADH + H+ <=> D-erythro-3-Methylmalate + NAD+ (R00994, EC 1.1.1.85). Catalysed by 3-isopropylmalate dehydrogenase: leuB (KPR_1002).

## Further reactions
  Pyruvate => Parapyruvate. Parapyruvate <=> 2 Pyruvate (R00008, EC 4.1.3.17). Catalysed by 4-hydroxy-4-methyl-2-oxoglutarate aldolase: unnamed protein product (KPR_0059).
  Pyruvate => (S)-2-Acetolactate. (S)-2-Acetolactate + CO2 <=> 2 Pyruvate (R00226, EC 2.2.1.6). Catalysed by acetolactate synthase I/II/III large subunit: ilvB (KPR_0032), ilvG (KPR_0221), unnamed protein product (KPR_1009), unnamed protein product (KPR_4624), budB (KPR_3096), unnamed protein product (KPR_1200); acetolactate synthase I/III small subunit: ilvN (KPR_0033), ilvH (KPR_1011); acetolactate synthase II small subunit: ilvM (KPR_0222).
  (S)-2-Acetolactate => (R)-Acetoin. (S)-2-Acetolactate <=> (R)-Acetoin + CO2 (R02948, EC 4.1.1.5). Catalysed by acetolactate decarboxylase: budA (KPR_3095).
  Itaconate <=> Itaconyl-CoA. ATP + Itaconate + CoA <=> ADP + Orthophosphate + Itaconyl-CoA (R02404, EC 6.2.1.5). Catalysed by succinyl-CoA synthetase alpha subunit: sucD (KPR_3843); succinyl-CoA synthetase beta subunit: sucC (KPR_3844).
